KBase model GCF_000166415.1, a genome-scale metabolic model of Halanaerobium hydrogeniformans: subsystems with one or two reactions
The model file names no subsystems; reactions are grouped by the subsystem or pathway that their identifiers have in BiGG, VMH, KEGG or MetaCyc, so a group may be only a fragment of its pathway.

superpathway of (Kdo)2-lipid A biosynthesis
- D-Arabinose5-phosphate ⇌ D-Ribulose5-phosphate in the cytosol. D-arabinose-5-phosphate aldose-ketose-isomerase (EC 5.3.1.13), encoded by HALSA_RS10945.

(aminomethyl)phosphonate degradation
- H2O + PPi → 2 Phosphate + H+ in the cytosol. diphosphate phosphohydrolase (EC 3.6.1.1), encoded by HALSA_RS00960.

Lipid A-core biosynthesis (E. coli K-12)
- 3 H+ + kdo2-lipid a + ADP-L-glycero-D-manno-heptose ⇌ ADP + heptosyl-kdo2-lipidA in the cytosol. heptosyltransferase I (LPS core synthesis) (EC 2.4.-.-), encoded by HALSA_RS10930.
- ADP-L-glycero-D-manno-heptose + heptosyl-kdo2-lipidA ⇌ ADP + heptosyl-heptosyl-kdo2-lipidA in the cytosol. heptosyltransferase II (LPS core synthesis) (EC 2.-.-.-), encoded by HALSA_RS10925.

Cysteine Metabolism
- H2S2O3 + O-Acetyl-L-serine + trdrd → Acetate + H+ + Sulfite + L-Cysteine + trdox in the cytosol. O3-acetyl-L-serine:thiosulfate 2-amino-2-carboxyethyltransferase (reducing, L-cysteine-forming) (EC 2.5.1.47, 2.5.1.49), encoded by HALSA_RS10845 and HALSA_RS08750 and HALSA_RS11990.

Nitrogen metabolism
- 3 NADH + 5 H+ + Nitrite → 2 H2O + 3 NAD + NH3 in the cytosol. ammonium-hydroxide:NADP+ oxidoreductase (EC 1.6.6.-, 1.7.1.15, 1.7.1.4), encoded by HALSA_RS07080.
- 3 NADPH + 5 H+ + Nitrite → 2 H2O + 3 NADP + NH3 in the cytosol. Nitrite reductase (NAD(P)H) (EC 1.7.1.4), encoded by HALSA_RS07080.

Taurine and hypotaurine metabolism
- ATP + Acetate ⇌ ADP + Acetylphosphate in the cytosol. ATP:acetate phosphotransferase (EC 2.7.2.1, 2.7.2.15), encoded by HALSA_RS05065 and HALSA_RS07905.
- Phosphate + Acetyl-CoA ⇌ CoA + Acetylphosphate in the cytosol. acetyl-CoA:phosphate acetyltransferase (EC 2.3.1.8), encoded by HALSA_RS07910.

Transport, Vacuolar
- H2O [cytosol] → H2O [extracellular space]. H2Ot5, no gene assigned.
- L-Glutamate [extracellular space] + H+ [extracellular space] ⇌ L-Glutamate [cytosol] + H+ [cytosol]. GLUt2, encoded by HALSA_RS04870.

Inositol phosphate metabolism
- H2O + Inositol 1-phosphate → Phosphate + L-Inositol in the cytosol. 1D-myo-Inositol 1-phosphate phosphohydrolase (EC 3.1.3.25), encoded by HALSA_RS04715.
- H2O + Inositol 4-phosphate → Phosphate + L-Inositol in the cytosol. 1D-myo-Inositol 4-phosphate phosphohydrolase (EC 3.1.3.25), encoded by HALSA_RS04715.

Purine and Pyrimidine Biosynthesis
- S-Dihydroorotate + Menaquinone 8 → Orotate + Menaquinol 8 in the cytosol. dihydroorotic acid (menaquinone-8) (EC 1.3.3.1), encoded by HALSA_RS08965 and HALSA_RS08970 and HALSA_RS10770.

Phenylalanine metabolism
- NAD + CoA + Acetaldehyde ⇌ NADH + Acetyl-CoA + H+ in the cytosol. acetaldehyde:NAD+ oxidoreductase (CoA-acetylating) (EC 1.2.1.10), encoded by HALSA_RS00905.
- 2-Oxoglutarate + L-Phenylalanine ⇌ L-Glutamate + Phenylpyruvate in the cytosol. L-Phenylalanine:2-oxoglutarate aminotransferase (EC 2.6.1.1, 2.6.1.5, 2.6.1.57), encoded by HALSA_RS11610 and HALSA_RS01890.

poly(ribitol phosphate) wall teichoic acid biosynthesis I (B. subtilis)
- UDP-N-acetyl-D-mannosamine + Undecaprenyl diphospho N-acetyl-glucosamine ⇌ UDP + N-Acetyl-beta-D-mannosaminyl-1,4-N-acetyl-D- glucosaminyldiphosphoundecaprenol in the cytosol. UDP-N-acetyl-D-mannosamine:N-acetyl-beta-D-glucosaminyldiphosphoundecaprenol beta-1,4-N-acetylmannosaminyltransferase (EC 2.4.1.187), encoded by HALSA_RS02425.

Cyanoamino acid metabolism
- L-Glutamate + L-3-Cyanoalanine ⇌ H2O + gamma-Glutamyl-beta-cyanoalanine in the cytosol. (5-Glutamyl)-peptide:amino-acid 5-glutamyltransferase (EC 2.3.2.2), encoded by HALSA_RS03835.

Teichoic acid biosynthesis
- Isopentenyldiphosphate + all-trans-Hexaprenyl diphosphate → PPi + H+ + all-trans-Heptaprenyl diphosphate in the cytosol. trans-hexaprenyltranstransferase (EC 2.5.1.-, 2.5.1.30), encoded by HALSA_RS04505 or HALSA_RS05665.

superpathway of phospholipid biosynthesis I (bacteria)
- Glycerol-3-phosphate + strcoa → CoA + 1-octadecanoyl-sn-glycerol 3-phosphate in the cytosol. acyl-CoA:sn-glycerol-3-phosphate 1-O-acyltransferase (EC 2.3.1.15), encoded by HALSA_RS07890 and HALSA_RS07835.

Carbon fixation in photosynthetic organisms
- Sedoheptulose 1,7-bisphosphate ⇌ Glycerone-phosphate + D-Erythrose4-phosphate in the cytosol. Sedoheptulose 1,7-bisphosphate D-glyceraldehyde-3-phosphate-lyase (EC 4.1.2.-, 4.1.2.13), encoded by (HALSA_RS01965 and HALSA_RS03440) or (HALSA_RS01585 and HALSA_RS01605).
- D-fructose-6-phosphate + Glyceraldehyde3-phosphate ⇌ D-Xylulose5-phosphate + D-Erythrose4-phosphate in the cytosol. D-Fructose 6-phosphate:D-glyceraldehyde-3-phosphate glycolaldehyde transferase (EC 2.2.1.1), encoded by HALSA_RS05605 and HALSA_RS03420.

Peptidoglycan Metabolism
- ATP + NH3 + Undecaprenyl-diphospho-N-acetylmuramoyl-(N-acetylglucosamine)-L-alanyl-D-glutamyl-L-lysyl-D-alanyl-D-alanine → ADP + Phosphate + H+ + Undecaprenyl-diphospho-N-acetylmuramoyl-(N-acetylglucosamine)-L-alanyl-D-glutaminyl-L-lysyl-D-alanyl-D-alanine in the cytosol. Undecaprenyl-diphospho-N-acetylmuramoyl-(N-acetylglucosamine)- (EC 6.3.1.2), encoded by HALSA_RS10280 and HALSA_RS01050 and HALSA_RS05780.

Butanoate metabolism
- NAD + BDOH ⇌ NADH + H+ + ACTN in the cytosol. (R,R)-Butane-2,3-diol:NAD+ oxidoreductase (EC 1.1.1.4), encoded by HALSA_RS04700.
- NADH + H+ + Butanal ⇌ NAD + n-Butanol in the cytosol. rxn02527 (EC 1.1.1.-), encoded by HALSA_RS03480.

Lipoic acid metabolism
- ATP + Lipoate ⇌ PPi + Lipoyl-AMP in the cytosol. ATP:lipoate adenylyltransferase (EC 2.7.7.63), encoded by HALSA_RS11710.

superpathway of chorismate metabolism
- H2O + GTP → Formate + H+ + 7,8-Dihydroneopterin 3'-triphosphate in the cytosol. GTP 7,8-8,9-dihydrolase (EC 3.5.4.16), encoded by HALSA_RS04825.
- 1-4-Dihydroxy-2-naphthoate + Farnesylfarnesylgeraniol → CO2 + PPi + 2-Demethylmenaquinol 8 in the cytosol. 1,4-dihydroxy-2-naphthoate octaprenyltransferase (EC 2.5.1.74), no gene assigned.

choline-O-sulfate degradation
- H2O + Choline sulfate → Sulfate + H+ + Choline in the cytosol. Choline sulfate sulfohydrolase (EC 3.1.6.6), encoded by HALSA_RS00485.

Lysine degradation
- 2-Oxo-6-aminocaproate → H2O + H+ + delta1-Piperideine-2-carboxylate in the cytosol. 6-Amino-2-oxohexanoate cyclation, no gene assigned.

Oxidoreduction of electron transfer metabolites
- NADH [cytosol] + 4.5 H+ [cytosol] + Ubiquinone-8 [cytosol] ⇌ NAD [cytosol] + 3.5 H+ [extracellular space] + Ubiquinol-8 [cytosol]. NADH dehydrogenase (ubiquinone-8 & 3.5 protons) (EC 1.6.5.3), encoded by HALSA_RS03515 and HALSA_RS09020.

rubber biosynthesis
- Isopentenyldiphosphate + Farnesyldiphosphate → PPi + H+ + trans,trans,cis-Geranylgeranyl diphosphate in the cytosol. Farnesyl diphosphate:Isopentenyl diphosphate farnesyl cistransferase (EC 2.5.1.-), encoded by HALSA_RS06765.

glycerol degradation V
- Phosphoenolpyruvate + Glycerone ⇌ Pyruvate + Glycerone-phosphate in the cytosol. Phosphoenolpyruvate:glycerone phosphotransferase (EC 2.7.1.121), encoded by HALSA_RS00115 or HALSA_RS00115 or HALSA_RS00110 or HALSA_RS00115 or (HALSA_RS11780 and HALSA_RS00105).

Glutathione metabolism
- H2O + GSH ⇌ L-Glutamate + Cys-Gly in the cytosol. glutathione gamma-glutamylaminopeptidase (EC 2.3.2.2, 3.4.19.13), encoded by HALSA_RS03835.
- H2O + Cys-Gly ⇌ Glycine + L-Cysteine in the cytosol. L-cysteinylglycine dipeptidase (EC 3.4.11.1, 3.4.11.2, 3.4.11.23), encoded by HALSA_RS09665 or HALSA_RS07090.

heterolactic fermentation
- NAD + 6-Phospho-D-gluconate ⇌ NADH + CO2 + D-Ribulose5-phosphate in the cytosol. rxn11040 (EC 1.1.1.343, 1.1.1.44), encoded by HALSA_RS04135.

ATP biosynthesis
- ADP [cytosol] + Phosphate [cytosol] + 4 H+ [extracellular space] ⇌ H2O [cytosol] + ATP [cytosol] + 3 H+ [cytosol]. F(1)-ATPase (EC 3.6.3.14, 7.1.2.2), encoded by HALSA_RS02070 and HALSA_RS02055 and HALSA_RS02065 and HALSA_RS02050 and HALSA_RS02060 and HALSA_RS02035.

Carbohydrates and related molecules
- H2O + Salicin-6P → D-glucose-6-phosphate + Saligenin in the cytosol. 6-phospho-beta-glucosidase, encoded by HALSA_RS00750 and HALSA_RS00755.

D-Alanine metabolism
- L-Alanine ⇌ D-Alanine in the cytosol. alanine racemase (EC 5.1.1.1), encoded by HALSA_RS01810.
- ATP + 2 D-Alanine → ADP + Phosphate + H+ + Ala-Ala in the cytosol. D-AlanineD-Alanine ligase (ADP-forming) (EC 6.3.2.4), no gene assigned.

aerobic respiration I (cytochrome c)
- NADH + H+ + Ubiquinone-8 → NAD + Ubiquinol-8 in the cytosol. dihydronicotinamide adenine dinucleotide-coenzyme Q reductase (EC 1.6.5.2, 1.6.5.3, 1.6.5.9), encoded by HALSA_RS04490 and HALSA_RS10860.

acetoin degradation
- NAD + CoA + ACTN ⇌ NADH + Acetyl-CoA + H+ + Acetaldehyde in the cytosol. acetyl-CoA:acetoin O-acetyltransferase (EC 2.3.1.190), encoded by HALSA_RS04665 and HALSA_RS11755 and HALSA_RS00855 and HALSA_RS04670 and HALSA_RS00850.

ophiobolin F biosynthesis
- Isopentenyldiphosphate + Geranylgeranyl diphosphate → PPi + H+ + pendp in the cytosol. geranylgeranyl-diphosphate:isopentenyl-diphosphate transtransferase (EC 2.5.1.81), encoded by HALSA_RS04505 or HALSA_RS05665.

enterobacterial common antigen biosynthesis
- UDP-N-acetylglucosamine + Undecaprenylphosphate ⇌ UMP + Undecaprenyl diphospho N-acetyl-glucosamine in the cytosol. UDP-N-acetyl-D-glucosamine:undecaprenyl-phosphate N-acetyl-D-glucosamine phosphotransferase (EC 2.7.8.33), encoded by HALSA_RS02015.

Quinone Biosynthesis
- Isopentenyldiphosphate + pendp → PPi + H+ + all-trans-Hexaprenyl diphosphate in the cytosol. PPTT (EC 2.5.1.-, 2.5.1.33), encoded by HALSA_RS04505 or HALSA_RS05665.

Central Metabolism
- CO2 + H+ + Succinyl-CoA + Reducedferredoxin ⇌ CoA + 2-Oxoglutarate + Oxidizedferredoxin in the cytosol. 2-oxoglutarate synthase (rev) (EC 1.2.7.3), encoded by HALSA_RS04025 or HALSA_RS04030.

Channel-type facilitator
- H+ [extracellular space] + K+ [cytosol] ⇌ H+ [cytosol] + K+ [extracellular space]. potassium transport out via proton antiport (EC 2.A.37.-.-), encoded by HALSA_RS06325 or (HALSA_RS06825 and HALSA_RS02235 and HALSA_RS05350) or (HALSA_RS03730 and HALSA_RS06320 and HALSA_RS06830 and HALSA_RS05340 and HALSA_RS05345).

trehalose biosynthesis I
- UDP-glucose + D-glucose-6-phosphate ⇌ UDP + Trehalose 6-phosphate in the cytosol. UDPglucose:D-glucose-6-phosphate 1-alpha-D-glucosyltransferase (EC 2.4.1.15), encoded by HALSA_RS11640.

Nucleotide Metabolism
- AMP + Triphosphate ⇌ ADP + PPi in the cytosol. adenylate kinase (Inorganic triphosphate), encoded by HALSA_RS09670.

Aminobenzoate degradation
- H2O + 4-Nitrophenyl phosphate → Phosphate + PNP in the cytosol. 4-Nitrophenyl phosphate phosphohydrolase (EC 3.1.3.1, 3.1.3.2, 3.1.3.41), encoded by HALSA_RS07535 and HALSA_RS11560 and HALSA_RS07565.

superpathway of histidine, purine, and pyrimidine biosynthesis
- S-Dihydroorotate + Ubiquinone-8 → Orotate + Ubiquinol-8 in the cytosol. (S)-dihydroorotate:quinone oxidoreductase (EC 1.3.3.1, 1.3.5.2), encoded by HALSA_RS08965 and HALSA_RS08970 and HALSA_RS10770.

Fatty Acid Degradation
- (S)-3-Hydroxybutyryl-CoA ⇌ H2O + Crotonyl-CoA in the cytosol. (S)-3-Hydroxybutanoyl-CoA hydro-lyase (EC 4.2.1.-, 4.2.1.17, 4.2.1.55), encoded by HALSA_RS01955.
- 8 NADH + NADP + 9 Acetyl-CoA + 8 H2O2 + 8 H+ → 8 H2O + 8 NAD + NADPH + 8 O2 + 8 CoA + Octadecenoyl-CoA in the cytosol. Fatty acid oxidation (double bond on even num. carbon), peroxisomal, no gene assigned.

Transport, Outer Membrane Porin
- K+ [extracellular space] ⇌ K+ [cytosol]. Potassium uptake (EC 1.A.1.-.-), encoded by HALSA_RS03880 and HALSA_RS07680 and HALSA_RS04340.

sedoheptulose bisphosphate bypass
- ATP + Sedoheptulose7-phosphate ⇌ ADP + H+ + Sedoheptulose 1,7-bisphosphate in the cytosol. ATP:Sedoheptulose 7-phosphate 1-phosphotransferase (EC 2.7.1.11), encoded by HALSA_RS09260 and HALSA_RS01580.

pentose phosphate pathway (oxidative branch) I
- NADP + D-glucose-6-phosphate ⇌ NADPH + H+ + 6-phospho-D-glucono-1-5-lactone in the cytosol. D-glucose-6-phosphate:NADP+ 1-oxidoreductase (EC 1.1.1.363, 1.1.1.49), encoded by HALSA_RS04145.

Transport, periplasmatic
- Phosphoenolpyruvate [cytosol] + CELB [extracellular space] ⇌ Pyruvate [cytosol] + cellobiose 6-phoshate [cytosol]. cellobiose transport via PEP:Pyr PTS, encoded by (HALSA_RS00740 and HALSA_RS00745) or HALSA_RS00735.

Xylene degradation
- NAD + CoA + Propanal ⇌ NADH + H+ + Propionyl-CoA in the cytosol. propanal:NAD+ oxidoreductase (CoA-acylating) (EC 1.2.1.-, 1.2.1.87), encoded by HALSA_RS05045.

L-isoleucine degradation I
- NAD + CoA + 3MOP → NADH + CO2 + 2-Methylbutyryl-CoA in the cytosol. (S)-3-methyl-2-oxopentanoate:NAD+ 2-oxidoreductase (CoA-methylbutanoylating) (EC 1.2.1.-, 1.2.1.25), no gene assigned.

L-leucine degradation I
- NAD + CoA + 4MOP → NADH + CO2 + Isovaleryl-CoA in the cytosol. 4-methyl-2-oxopentanoate:NAD+ oxidoreductase (CoA-mehtylpropanoylating) (EC 1.2.1.25), no gene assigned.

Fatty acid synthesis
- 7 H2O + 15 NADP + 9 CoA + 8 CO2 + octadecenoate → 15 NADPH + Acetyl-CoA + 22 H+ + 8 Malonyl-CoA in the cytosol. b-ketoacyl synthetase (n-C18:1), no gene assigned.

Threonine and Lysine Metabolism
- NADPH + NH3 + 2 H+ + tetrahydrodipicolinate → NADP + meso-2,6-Diaminopimelate in the cytosol. diaminopimelate dehydrogenase, no gene assigned.

Cell Envelope Biosynthesis
- H2O + Octadecenoyl-CoA → CoA + 2 H+ + octadecenoate in the cytosol. fatty-acid-CoA thioesterase (octadecenoate), no gene assigned.

Toluene degradation
- H2O + NADP + p-Hydroxybenzaldehyde → NADPH + 2 H+ + 4-Hydroxybenzoate in the cytosol. 4-Hydroxybenzaldehyde:NADP+ oxidoreductase (EC 1.2.1.7), no gene assigned.

Fatty Acid Metabolism
- 2 H2O + NADP + Octadecenoyl-CoA → NADPH + O2 + 2 H+ + strcoa in the cytosol. stearoyl-CoA desaturase (n-C18:0CoA -> n-C18:1CoA), no gene assigned.

Valine, leucine, and isoleucine metabolism
- NAD + 2-Isopropylmalate → NADH + CO2 + 4MOP in the cytosol. 3-isopropylmalate dehydrogenase, no gene assigned.

L-lysine biosynthesis I
- Pyruvate + L-Aspartate4-semialdehyde → 2 H2O + H+ + Dihydrodipicolinate in the cytosol. L-Aspartate-4-semialdehyde hydro-lyase (adding pyruvate and cyclizing) (EC 4.2.1.52), no gene assigned.